One subsystem of Lactobacillus casei UW1 (Tjmoutinho/Lactobacillus), a genome-scale metabolic model of Lacticaseibacillus casei UW1: 9 reactions and 11 genes.
The model file names no subsystems; reactions are grouped by the subsystem or pathway that their identifiers have in BiGG, VMH, KEGG or MetaCyc, so a group may be only a fragment of its pathway.

1. ATP:(R)-mevalonate 5-phosphotransferase, EC 2.7.1.36
   ATP + Mevalonic acid <-> ADP + H+ + 5-phosphomevalonate  (cytosol)
   Genes: 1051660_._3_._peg_._1519

2. ATP:(R)-5-phosphomevalonate phosphotransferase, EC 2.7.4.2
   ATP + H+ + 5-phosphomevalonate <-> ADP + 5-diphosphomevalonate  (cytosol)
   Genes: 1051660_._3_._peg_._1100

3. ATP:(R)-5-diphosphomevalonate carboxy-lyase (adding ATP; isopentenyl-diphosphate-forming), EC 4.1.1.33
   ATP + 5-diphosphomevalonate -> ADP + Phosphate + CO2 + Isopentenyldiphosphate  (cytosol)
   Genes: 1051660_._3_._peg_._1520

4. trans,trans-Farnesyl-diphosphate:isopentenyl-diphosphate farnesyltranstransferase, EC 2.5.1.29
   Isopentenyldiphosphate + Farnesyldiphosphate -> PPi + H+ + Geranylgeranyl diphosphate  (cytosol)
   Genes: (1051660_._3_._peg_._2212 or 1051660_._3_._peg_._2362) or 1051660_._3_._peg_._2361

5. Isopentenyl-diphosphate delta3-delta2-isomerase, EC 5.3.3.2
   Isopentenyldiphosphate <-> DMAPP  (cytosol)
   Genes: 1051660_._3_._peg_._1521 or 1051660_._3_._peg_._1522

6. Dimethylallyl-diphosphate:isopentenyl-diphosphate, EC 2.5.1.1
   Isopentenyldiphosphate + DMAPP -> PPi + H+ + Geranyldiphosphate  (cytosol)
   Genes: 1051660_._3_._peg_._1670

7. Geranyl-diphosphate:isopentenyl-diphosphate geranyltrans-transferase, EC 2.5.1.10
   Isopentenyldiphosphate + Geranyldiphosphate -> PPi + H+ + Farnesyldiphosphate  (cytosol)
   Genes: 1051660_._3_._peg_._1670 or 1051660_._3_._peg_._1670

8. Undecaprenyl diphosphate synthase, EC 2.5.1.31
   8 Isopentenyldiphosphate + Farnesyldiphosphate <-> 8 PPi + 8 H+ + Bactoprenyl diphosphate  (cytosol)
   Genes: 1051660_._3_._peg_._1614

9. (R)-Mevalonate:NAD+ oxidoreductase (CoA-acetylating), EC 1.1.1.88
   2 NAD + CoA + Mevalonic acid <-> 2 NADH + 2 H+ + HMG-CoA  (cytosol)
   Genes: 1051660_._3_._peg_._1833

Genes: 1051660_._3_._peg_._2212, 1051660_._3_._peg_._2362, 1051660_._3_._peg_._2361, 1051660_._3_._peg_._1521, 1051660_._3_._peg_._1522, 1051660_._3_._peg_._1520, 1051660_._3_._peg_._1519, 1051660_._3_._peg_._1833, 1051660_._3_._peg_._1670, 1051660_._3_._peg_._1100, 1051660_._3_._peg_._1614

Subsystem: Terpenoid backbone biosynthesis